One subsystem of NT5048 (franciscozorrilla/melanie_screen_GEMs), a genome-scale metabolic model of an organism or community that the file does not name: 4 reactions and 2 genes.
The model file names no subsystems; reactions are grouped by the subsystem or pathway that their identifiers have in BiGG, VMH, KEGG or MetaCyc, so a group may be only a fragment of its pathway.

- Betaine aldehyde + H2O + NAD+ -> Glycine betaine + 2 H+ + NADH in the cytosol. Betaine-aldehyde dehydrogenase (EC 1.2.1.8), no gene assigned.
- Glycine betaine + L-Homocysteine -> L-Methionine + N,N-Dimethylglycine in the cytosol. Betaine-homocysteine S-methyltransferase (EC 2.1.1.5), no gene assigned.
- FAD + H2O + N,N-Dimethylglycine <-> FADH2 + Formaldehyde + Sarcosine in the cytosol. DMGDH, no gene assigned.
- Glycine + H+ + Lipoylprotein -> CO2 + S Aminomethyldihydrolipoylprotein in the cytosol. Glycine-cleavage complex (EC 1.4.4.2), encoded by NZ_CP070062_1_2759 or (NZ_CP070062_1_2758 and NZ_CP070062_1_2759).

Subsystem: Glycine, serine and threonine metabolism